# Cardiolipin Biosynthesis CL(16:0/16:1(9Z)/20:4(5Z,8Z,11Z,14Z)/18:4(6Z,9Z,12Z,15Z)) (SMP0301754)

Organism: Mus musculus
Category: Metabolite Pathway / Metabolic

## Description
Cardiolipin (CL) is an important component of the inner mitochondrial membrane where it constitutes about 20% of the total lipid composition. It is essential for the optimal function of numerous enzymes that are involved in mitochondrial energy metabolism (Wikipedia). Cardiolipin biosynthesis occurs mainly in the mitochondria, but there also exists an alternative synthesis route for CDP-diacylglycerol that takes place in the endoplasmic reticulum. This second route may supplement this pathway. All membrane-localized enzymes are coloured dark green in the image. First, dihydroxyacetone phosphate (or glycerone phosphate) from glycolysis is used by the cytosolic enzyme glycerol-3-phosphate dehydrogenase [NAD(+)] to synthesize sn-glycerol 3-phosphate. Second, the mitochondrial outer membrane enzyme glycerol-3-phosphate acyltransferase esterifies an acyl-group to the sn-1 position of sn-glycerol 3-phosphate to form 1-acyl-sn-glycerol 3-phosphate (lysophosphatidic acid or LPA). Third, the enzyme 1-acyl-sn-glycerol-3-phosphate acyltransferase converts LPA into phosphatidic acid (PA or 1,2-diacyl-sn-glycerol 3-phosphate) by esterifying an acyl-group to the sn-2 position of the glycerol backbone. PA is then transferred to the inner mitochondrial membrane to continue cardiolipin synthesis. Fourth, magnesium-dependent phosphatidate cytidylyltransferase catalyzes the conversion of PA into CDP-diacylglycerol. Fifth, CDP-diacylglycerol--glycerol-3-phosphate 3-phosphatidyltransferase synthesizes phosphatidylglycerophosphate (PGP). Sixth, phosphatidylglycerophosphatase and protein-tyrosine phosphatase dephosphorylates PGP to form phosphatidylglycerol (PG). Last, cardiolipin synthase catalyzes the synthesis of cardiolipin by transferring a phosphatidyl group from a second CDP-diacylglycerol to PG. It requires a divalent metal cation cofactor.

## Reactions among these elements
1. Dihydroxyacetone phosphate + NADH => Glycerol 3-phosphate + NAD; catalysed by Glycerol-3-phosphate dehydrogenase [NAD(+)], cytoplasmic (Gpd1)

## Proteins
Glycerol-3-phosphate dehydrogenase [NAD(+)], cytoplasmic (Gpd1, P13707); Glycerol-3-phosphate dehydrogenase [NAD(+)], cytoplasmic (Gpd1, Q5DTS5); 1-Acyl-sn-glycerol-3-phosphate acyltransferase epsilon (Agpat5, Q9D1E8); 1-acyl-sn-glycerol-3-phosphate acyltransferase epsilon (Agpat5, Q8CGN6); Phosphatidate cytidylyltransferase 2 (Cds2, Q99L43); Phosphatidate cytidylyltransferase 2 (Cds2, Q6NSU1); CDP-diacylglycerol--glycerol-3-phosphate 3-phosphatidyltransferase, mitochondrial (Pgs1, Q8BHF7); CDP-diacylglycerol--glycerol-3-phosphate 3-phosphatidyltransferase, mitochondrial (Pgs1, Q8R4R7); Phosphatidylglycerophosphatase and protein-tyrosine phosphatase 1 (Ptpmt1, Q66GT5); Phosphatidylglycerophosphatase and protein-tyrosine phosphatase 1 (Ptpmt1, Q9D622); Glycerol-3-phosphate acyltransferase; Cardiolipin synthase

## Genes in the diagram
Gpam, Crls1

## Metabolites
CDP-DG(14:0/14:0); CDP-DG(16:0/14:0); Coenzyme A; Cytidine monophosphate; Cytidine triphosphate; Dihydroxyacetone phosphate; Glycerol 3-phosphate; Hydrogen Ion; LysoPA(16:0/0:0); NAD; NADH; Oleoyl-CoA; PA(16:0/14:0); PG(16:0/16:0); PGP(16:0/14:0); Phosphate; Pyrophosphate; Tetradecanoyl-CoA ; Water

## References
PMID 3027100, PMID 3755721, PMID 3015943, PMID 1721057, PMID 16682971, PMID 16141072